Flavonoid, isoflavonoid, and polyphenol metabolism in Escherichia coli DEC12A
Subsystem of AGORA2 Escherichia coli DEC12A, a genome-scale metabolic model of Escherichia coli DEC12A, version 2.01. It holds 23 reactions and 21 genes.

1. S-Adenosyl-L-methionine:zymosterol C-methyltransferase
   S-Adenosyl-L-methionine + zymosterol <-> S-Adenosyl-L-homocysteine + Fecosterol + proton  (cytosol)
   Genes: WP_000816232.1 or BE86_RS09670

2. S-Adenosyl-L-methionine: Cycloartenol Methyltransferase
   S-Adenosyl-L-methionine + Cycloartenol <-> 24-Methylenecycloartanol + S-Adenosyl-L-homocysteine + proton  (cytosol)
   Genes: BE86_RS09670 or WP_000816232.1

3. S-Adenosyl-L-methionine:cytochrome-c-L-lysine N6-methyltransferase
   Protein N6,N6-dimethyl-L-lysine + S-Adenosyl-L-methionine <-> Protein N6,N6,N6-trimethyl-L-lysine + S-Adenosyl-L-homocysteine  (cytosol)
   Genes: BE86_RS12495

4. S-Adenosyl-L-methionine:calmodulin-L-lysine N6-methyltransferase
   S-Adenosyl-L-methionine + Calmodulin L-lysine <-> S-Adenosyl-L-homocysteine + Calmodulin N6-methyl-L-lysine + proton  (cytosol)
   Genes: BE86_RS12495

5. S-adenosyl-L-methionine:16-methoxy-2,3-dihydro-3-hydroxytabersonine N-methyltransferase
   16-Methoxy-2,3-dihydro-3-hydroxytabersonine + S-Adenosyl-L-methionine <-> S-Adenosyl-L-homocysteine + Deacetoxyvindoline + proton  (cytosol)
   Genes: BE86_RS23615 or WP_000805455.1

6. S-Adenosyl-L-methionine:5,7,4-trihydroxyflavone 4-O-methyltransferase
   S-Adenosyl-L-methionine + Apigenin <-> Acacetin + S-Adenosyl-L-homocysteine + proton  (cytosol)
   Genes: BE86_RS16195 or WP_000098911.1

7. hydroxycinnamoyl-CoA:anthocyanidin 3,5-diglucoside 5-O-glucoside-6-O-hydroxycinnamoyltransferase
   Caffeoyl-CoA + Pelargonidin 3,5-di-beta-D-glucoside <-> Coenzyme A + proton + Pelargonidin 3-glucoside 5-caffeoylglucoside  (cytosol)
   Genes: BE86_RS04955

8. hydroxycinnamoyl-CoA:anthocyanidin 3,5-diglucoside 5-O-glucoside-6-O-hydroxycinnamoyltransferase
   Caffeoyl-CoA + Delphinidin 3,5-diglucoside <-> Coenzyme A + Delphinidin 3-glucoside 5-caffoyl-glucoside + proton  (cytosol)
   Genes: BE86_RS04955

9. hydroxycinnamoyl-CoA:anthocyanidin 3,5-diglucoside 5-O-glucoside-6-O-hydroxycinnamoyltransferase
   4-coumaroyl-CoA(4-) + Pelargonidin 3,5-di-beta-D-glucoside <-> Pelargonidin 3-O-beta-D-glucoside 5-O-(6-coumaroyl-beta-D-glucoside) + Coenzyme A  (cytosol)
   Genes: BE86_RS04955

10. hydroxycinnamoyl-CoA:anthocyanidin 3,5-diglucoside 5-O-glucoside-6-O-hydroxycinnamoyltransferase
   4-coumaroyl-CoA(4-) + Delphinidin 3,5-diglucoside <-> Delphinidin 3-O-beta-D-glucoside 5-O-(6-coumaroyl-beta-D-glucoside) + Coenzyme A  (cytosol)
   Genes: BE86_RS04955

11. hydroxycinnamoyl-CoA:anthocyanidin 3,5-diglucoside 5-O-glucoside-6-O-hydroxycinnamoyltransferase
   Caffeoyl-CoA + Cyanin <-> Cyanidin 3-glucoside 5-caffeoylglucoside + Coenzyme A + proton  (cytosol)
   Genes: BE86_RS04955

12. hydroxycinnamoyl-CoA:anthocyanidin 3,5-diglucoside 5-O-glucoside-6-O-hydroxycinnamoyltransferase
   4-coumaroyl-CoA(4-) + Cyanin <-> Cyanidin 3-O-beta-D-glucoside 5-O-(6-coumaroyl-beta-D-glucoside) + Coenzyme A  (cytosol)
   Genes: BE86_RS04955

13. Kievitone-hydrate hydro-lyase
   Kievitone hydrate <-> Water + Kievitone  (cytosol)
   Genes: BE86_RS17915

14. 4-Methylumbelliferyl-acetate acylhydrolase
   4-Methylumbelliferyl acetate + Water <-> Acetate + proton + Hymecromone  (cytosol)
   Genes: BE86_RS21955 or WP_000801832.1

15. Malonyl-CoA:anthranilate N-malonyltransferase
   anthranilate + Malonyl-CoA <-> Coenzyme A + N-Malonylanthranilate  (cytosol)
   Genes: WP_001186650.1 or BE86_RS23465

16. (R)-mandelate:NAD+ 2-oxidoreductase
   Nicotinamide adenine dinucleotide + (R)-Mandelate <-> Benzoylformate + proton + Nicotinamide adenine dinucleotide - reduced  (cytosol)
   Genes: WP_000799956.1 or BE86_RS06500 or WP_001289165.1

17. quercetin:oxygen 2,3-oxidoreductase (decyclizing)
   O2 + Quercetin <-> 2-Protocatechoylphloroglucinolcarboxylate + carbon monoxide  (cytosol)
   Genes: WP_000639811.1

18. (R)-(+)-Citronellal:NAD+ Oxidoreductase
   Water + Nicotinamide adenine dinucleotide + (R)-(+)-Citronellal <-> Citronellate + 2 proton + Nicotinamide adenine dinucleotide - reduced  (cytosol)
   Genes: WP_000799956.1 or BE86_RS06500 or WP_001289165.1

19. (S)-(-)-Citronellal:NAD+ Oxidoreductase
   Water + Nicotinamide adenine dinucleotide + (S)-3,7-Dimethyloct-6-enal <-> Citronellate + 2 proton + Nicotinamide adenine dinucleotide - reduced  (cytosol)
   Genes: WP_000799956.1 or BE86_RS06500 or WP_001289165.1

20. thiomorpholine-3-carboxylate:NADP+ 5,6-oxidoreductase
   Nicotinamide adenine dinucleotide phosphate + Thiomorpholine 3-carboxylate <-> 3,4-Dehydrothiomorpholine-3-carboxylate + proton + Nicotinamide adenine dinucleotide phosphate - reduced  (cytosol)
   Genes: BE86_RS19650 or WP_001028095.1

21. thiomorpholine-3-carboxylate:NAD+ 5,6-oxidoreductase
   Nicotinamide adenine dinucleotide + Thiomorpholine 3-carboxylate <-> 3,4-Dehydrothiomorpholine-3-carboxylate + proton + Nicotinamide adenine dinucleotide - reduced  (cytosol)
   Genes: WP_001028095.1 or BE86_RS19650

22. violaxanthin-neoxanthin isomerase (epoxide-opening)
   Violaxanthin <-> Neoxanthin  (cytosol)
   Genes: BE86_RS24275 or BE86_RS20680

23. violaxanthin-neoxanthin isomerase (epoxide-opening)
   9-cis-Neoxanthin <-> 9-cis-Violaxanthin  (cytosol)
   Genes: BE86_RS20680 or BE86_RS24275

Genes: WP_000816232.1, BE86_RS09670, BE86_RS12495, BE86_RS04955, BE86_RS17915, BE86_RS21955, WP_000801832.1, WP_001186650.1, BE86_RS23465, BE86_RS23615, WP_000805455.1, WP_000799956.1, BE86_RS06500, WP_001289165.1, WP_000639811.1, BE86_RS16195, WP_000098911.1, BE86_RS19650, WP_001028095.1, BE86_RS24275, BE86_RS20680